One subsystem of Path2Models BMID000000140850, a genome-scale metabolic model of Sulfolobus islandicus (strain L.D.8.5 / Lassen #2): 27 reactions and 44 genes.
The model assigns no subsystems; reactions are grouped by the KEGG pathway of their KEGG reaction, so a group may be only a fragment of its pathway. Arrows are two-way because the pipeline did not curate directions.

- H2O + cis-aconitate(3-) ⇌ isocitrate(3-) in the intracellular. isocitrate hydro-lyase (cis-aconitate-forming) (EC 4.2.1.3), encoded by LD85_1248.
- isocitrate(3-) ⇌ succinate(2-) + glyoxylate in the intracellular. isocitrate glyoxylate-lyase (succinate-forming) (EC 4.1.3.1), encoded by LD85_0644.
- H2O + acetyl-CoA(4-) + glyoxylate ⇌ H(+) + CoA + (S)-malate in the intracellular. acetyl-CoA:glyoxylate C-acetyltransferase (thioester-hydrolysing, carboxymethyl-forming) (EC 2.3.3.9, 4.1.3.2), encoded by LD85_0645 or MetaCyc_GHS5_633_MONOMER.
- H(+) + NADH(2-) + oxaloacetate ⇌ NAD(+) + (S)-malate in the intracellular. (S)-malate:NAD+ oxidoreductase (EC 1.1.1.299, 1.1.1.37, 1.1.1.38), encoded by LD85_3051.
- formate + NAD(+) ⇌ NADH(2-) + CO(2) in the intracellular. Formate:NAD+ oxidoreductase (EC 1.2.1.2), encoded by LD85_1311 or LD85_2784 or MetaCyc_GHS5_1287_MONOMER or MetaCyc_GHS5_2785_MONOMER.
- glycine + (6S)-5,6,7,8-tetrahydrofolate + NAD(+) ⇌ NADH(2-) + CO(2) + NH4(+) + (6R)-5,10-methylenetetrahydrofolate in the intracellular. glycine synthase (EC 1.4.4.2, 1.8.1.4, 2.1.2.10), encoded by LD85_1275 or LD85_1413 or LD85_1414 or MetaCyc_GHS5_1394_MONOMER.
- H(+) + CO(2) + ferrocytochrome b1 ⇌ formate + ferricytochrome b1 in the intracellular. Formate:ferricytochrome-b1 oxidoreductase (EC 1.2.2.1), encoded by MetaCyc_GHS5_1287_MONOMER or MetaCyc_GHS5_2785_MONOMER.
- formamide + H2O ⇌ NH4(+) + formate in the intracellular. Formamide amidohydrolase (EC 3.5.1.49), encoded by MetaCyc_GHS5_2807_MONOMER.
- H2O + 10-formyltetrahydrofolate(2-) ⇌ H(+) + formate + (6S)-5,6,7,8-tetrahydrofolate in the intracellular. 10-Formyltetrahydrofolate amidohydrolase (EC 3.5.1.10), no gene assigned.
- (6R)-5,10-methylenetetrahydrofolate + H2O + glycine ⇌ L-serine + (6S)-5,6,7,8-tetrahydrofolate in the intracellular. 5,10-Methylenetetrahydrofolate:glycine hydroxymethyltransferase (EC 2.1.2.1), encoded by LD85_1791 or LD85_1414 or MetaCyc_GHS5_1782_MONOMER.
- L-serine + glyoxylate ⇌ glycine + 3-hydroxypyruvate in the intracellular. L-Serine:glyoxylate aminotransferase (EC 2.6.1.45), encoded by LD85_1791 or MetaCyc_GHS5_1407_MONOMER.
- H(+) + 3-hydroxypyruvate + NADPH ⇌ D-glycerate + NADP(+) in the intracellular. D-Glycerate:NADP+ 2-oxidoreductase (EC 1.1.1.79, 1.1.1.81, 1.1.1.92), encoded by MetaCyc_GHS5_1668_MONOMER.
- H(+) + NADH(2-) + 3-hydroxypyruvate ⇌ D-glycerate + NAD(+) in the intracellular. D-Glycerate:NAD+ 2-oxidoreductase (EC 1.1.1.26, 1.1.1.29, 1.1.1.79, 1.1.1.81), no gene assigned.
- H(+) + NADH(2-) + glyoxylate ⇌ glycolate + NAD(+) in the intracellular. Glycolate:NAD+ oxidoreductase (EC 1.1.1.26, 1.1.1.29, 1.1.1.79), encoded by LD85_2480 or LD85_2481.
- hydrogen peroxide + glyoxylate ⇌ glycolate + dioxygen in the intracellular. Glycolate:oxygen 2-oxidoreductase (EC 1.1.3.-, 1.1.3.15), encoded by LD85_2480 or LD85_2481.
- H(+) + NADPH + glyoxylate ⇌ glycolate + NADP(+) in the intracellular. glycolate:NADP+ oxidoreductase (EC 1.1.1.26, 1.1.1.79), encoded by LD85_2480 or LD85_2481.
- AH2 + glyoxylate ⇌ glycolate + an oxidized electron acceptor in the intracellular. glycolate:acceptor 2-oxidoreductase (EC 1.1.99.14), encoded by LD85_2480 or LD85_2481.
- 2 H(+) + 3-phospho-D-glycerate + 2-phosphonatoglycolate(3-) ⇌ D-ribulose 1,5-bisphosphate(4-) + dioxygen in the intracellular. D-Ribulose 1,5-bisphosphate oxygenase (EC 4.1.1.-, 4.1.1.39), encoded by LD85_0443.
- H(+) + L-glutamine zwitterion + ADP + phosphate ⇌ NH4(+) + ATP + L-glutamate in the intracellular. L-Glutamate:ammonia ligase (ADP-forming) (EC 6.3.1.2), encoded by LD85_0237 or LD85_1994 or LD85_3075 or MetaCyc_GHS5_238_MONOMER or MetaCyc_GHS5_1992_MONOMER or MetaCyc_GHS5_3073_MONOMER.
- H2O + cis-aconitate(3-) ⇌ citrate in the intracellular. citrate hydro-lyase (cis-aconitate-forming) (EC 4.2.1.3, 4.2.1.4), encoded by LD85_1248 or MetaCyc_GHS5_1221_MONOMER.
- H2O + acetyl-CoA(4-) + oxaloacetate ⇌ H(+) + CoA + citrate in the intracellular. acetyl-CoA:oxaloacetate C-acetyltransferase (thioester-hydrolysing) (EC 2.3.3.1, 2.3.3.3, 4.1.3.7), encoded by LD85_3047 or LD85_0485 or MetaCyc_GHS5_3045_MONOMER.
- CoA + acetoacetyl-CoA(4-) ⇌ 2 acetyl-CoA(4-) in the intracellular. Acetyl-CoA:acetyl-CoA C-acetyltransferase (EC 2.3.1.16, 2.3.1.9), encoded by LD85_0177 or LD85_0293 or LD85_0731 or LD85_0732 or LD85_1029 or LD85_2749 or LD85_3005.
- succinyl-CoA(5-) ⇌ (R)-methylmalonyl-CoA(5-) in the intracellular. (R)-Methylmalonyl-CoA CoA-carbonylmutase (EC 5.4.99.2), encoded by LD85_0076 or LD85_0220.
- (R)-methylmalonyl-CoA(5-) ⇌ (S)-methylmalonyl-CoA(5-) in the intracellular. Methylmalonyl-CoA epimerase (EC 5.1.99.1), encoded by LD85_0221.
- H(+) + (S)-methylmalonyl-CoA(5-) + ADP + phosphate ⇌ ATP + bicarbonate + propionyl-CoA(4-) in the intracellular. Propanoyl-CoA:carbon-dioxide ligase (ADP-forming) (EC 6.4.1.3), encoded by LD85_0258 or LD85_0259 or LD85_0260.
- (2S)-ethylmalonyl-CoA ⇌ (S)-ethylmalonyl-CoA in the intracellular. (2S)-ethylmalonyl-CoA epimerase (EC 5.1.99.1), encoded by LD85_0221.
- H2O + crotonoyl-CoA(4-) ⇌ (R)-3-hydroxybutanoyl-CoA(4-) in the intracellular. (3R)-3-Hydroxybutanoyl-CoA hydro-lyase (EC 1.1.1.36, 4.2.1.55), no gene assigned.

Genes: LD85_1248, MetaCyc_GHS5_1221_MONOMER, LD85_3047, LD85_0485, MetaCyc_GHS5_3045_MONOMER, LD85_3051, LD85_0177, LD85_0293, LD85_0731, LD85_0732, LD85_1029, LD85_2749, LD85_3005, LD85_0237, LD85_1994, LD85_3075, MetaCyc_GHS5_238_MONOMER, MetaCyc_GHS5_1992_MONOMER, MetaCyc_GHS5_3073_MONOMER, LD85_1791, LD85_1414, MetaCyc_GHS5_1782_MONOMER, LD85_0076, LD85_0220, LD85_0221, LD85_0258, LD85_0259, LD85_0260, LD85_0645, MetaCyc_GHS5_633_MONOMER, LD85_0644, LD85_2480, LD85_2481, LD85_1311, LD85_2784, MetaCyc_GHS5_1287_MONOMER, MetaCyc_GHS5_2785_MONOMER, LD85_1275, LD85_1413, MetaCyc_GHS5_1394_MONOMER, LD85_0443, MetaCyc_GHS5_1407_MONOMER, MetaCyc_GHS5_2807_MONOMER, MetaCyc_GHS5_1668_MONOMER

Subsystem: Glyoxylate and dicarboxylate metabolism